One subsystem of EMBL GEMs Anaerococcus prevotii DSM 20548, a genome-scale metabolic model of Anaerococcus prevotii DSM 20548: 4 reactions and 4 genes.
The model file names no subsystems; reactions are grouped by the subsystem or pathway that their identifiers have in BiGG, VMH, KEGG or MetaCyc, so a group may be only a fragment of its pathway.

- L-Alanine <-> D-Alanine in the cytosol. Alanine racemase (EC 5.1.1.1), encoded by WP_015777906.1.
- L-Aspartate + ATP + Ammonium -> AMP + L-Asparagine + H+ + Diphosphate in the cytosol. Asparagine synthetase (EC 6.3.1.1), encoded by WP_015778365.1.
- L-Aspartate -> Fumarate + Ammonium in the cytosol. L-aspartase (EC 4.3.1.1), encoded by WP_012803564.1.
- 2-Oxoglutarate + L-Aspartate <-> L-Glutamate + Oxaloacetate in the cytosol. Aspartate transaminase (EC 2.6.1.1), encoded by WP_015778421.1.

Genes: WP_015777906.1, WP_015778365.1, WP_012803564.1, WP_015778421.1

Subsystem: Alanine and Aspartate Metabolism